One subsystem of 652.6 (emmamglass/ProbioticsAndWomensHealth), a genome-scale metabolic model of Aeromonas schubertii: 31 reactions and 42 genes.
The model file names no subsystems; reactions are grouped by the subsystem or pathway that their identifiers have in BiGG, VMH, KEGG or MetaCyc, so a group may be only a fragment of its pathway.
The model names genes by KEGG entries, such as asr:WL1483_3394. These are probably homologs, not this organism's own genes.

1. (S)-4-Amino-5-oxopentanoate 4,5-aminomutase, EC 5.4.3.8
   L-Glutamate1-semialdehyde ⇌ 5-Aminolevulinate  (cytosol)
   Genes: asr:WL1483_3394 or snr:SNOUR_37845 or asr:WL1483_2502

2. 5-Aminolevulinate hydro-lyase(adding 5-aminolevulinate and, EC 4.2.1.24
   2 5-Aminolevulinate → 2 H2O + H+ + Porphobilinogen  (cytosol)
   Genes: asr:WL1483_4262

3. (4-[2-carboxyethyl]-3-[carboxymethyl]pyrrol-2-yl)methyltransferase (hydrolysing), EC 2.5.1.61, 4.3.1.8
   4 Porphobilinogen + H2O → 4 NH3 + Hydroxymethylbilane  (cytosol)
   Genes: asr:WL1483_1680

4. Hydroxymethylbilane hydro-lyase(cyclizing), EC 4.2.1.75
   Hydroxymethylbilane ⇌ H2O + UroporphyrinogenIII  (cytosol)
   Genes: asr:WL1483_216 or bfi:CIY_11930

5. Uroporphyrinogen Methyltransferase, EC 2.1.1.107
   UroporphyrinogenIII + 2 S-Adenosyl-L-methionine ⇌ 2 S-Adenosyl-homocysteine + H+ + Precorrin 2  (cytosol)
   Genes: asr:WL1483_496 or asr:WL1483_1026 or asr:WL1483_662 or bfi:CIY_11930

6. S-Adenosyl-L-Methionine:Cobalt-Precorrin-5B (C1)-Methyltransferase, EC 2.1.1.195
   S-Adenosyl-L-methionine + Cobalt-precorrin 5B ⇌ S-Adenosyl-homocysteine + Cobalt-precorrin 6 + H+  (cytosol)
   Genes: pth:PTH_0951 or fpra:CG447_11805 or fpa:FPR_29210

7. S-Adenosyl-L-methionine:uroporphyrin-III C-methyltransferase, EC 1.3.1.76
   Precorrin 2 + NAD ⇌ NADH + 2 H+ + Sirohydrochlorin  (cytosol)
   Genes: asr:WL1483_496 or asr:WL1483_1026

8. Anaerobic Cobalt Chelatase, EC 4.99.1.3
   Co2+ + Sirohydrochlorin ⇌ Cobalt-precorrin 2 + 2 H+  (cytosol)
   Genes: lgo:JCM16774_2166 or kal:KALB_1452

9. Sirohydrochlorin Ferrochelatase, EC 4.99.1.4
   Sirohydrochlorin + Fe2+ ⇌ Siroheme + 2 H+  (cytosol)
   Genes: asr:WL1483_496 or asr:WL1483_1026

10. Uroporphyrinogen Iii Decarboxylase, EC 4.1.1.37
   4 H+ + UroporphyrinogenIII → 4 CO2 + CoproporphyrinogenIII  (cytosol)
   Genes: asr:WL1483_3546

11. Coproporphyrinogen-Iii:S-Adenosyl-L-Methionine Oxidoreductase(Decarboxylating), EC 1.3.98.3, 1.3.99.22
   CoproporphyrinogenIII + 2 S-Adenosyl-L-methionine ⇌ 2 CO2 + 2 L-Methionine + ProtoporphyrinogenIX + 2 5'-Deoxyadenosine  (cytosol)
   Genes: asr:WL1483_1623 or csr:Cspa_c34350 or mox:DAMO_2121 or sti:Sthe_2394 or hcv:FTV88_1811

12. protoporphyrinogen IX:menaquinone oxidoreductase, EC 1.3.5.3
   ProtoporphyrinogenIX + 3 mql7 ⇌ Protoporphyrin + 3 Menaquinol  (cytosol)
   Genes: asr:WL1483_1488

13. Magnesium-protoporphyrin IX chelatase, EC 6.6.1.1
   Mg + H2O + ATP + Protoporphyrin ⇌ Mg-protoporphyrin IX + ADP + Phosphate + 3 H+  (cytosol)
   Genes: tid:Thein_1998 or mka:MK0192

14. FCLT, EC 4.99.1.1
   Protoporphyrin + Fe2+ ⇌ Heme + 2 H+  (cytosol)
   Genes: asr:WL1483_2505

15. Heme O Biosynthesis, EC 2.5.1.-
   Heme + Farnesyldiphosphate + H2O ⇌ hemeO + PPi + H+  (cytosol)
   Genes: asr:WL1483_462 or asr:WL1483_1111

16. Coproporphyrinogen Iii Oxidase, EC 1.3.3.3
   O2 + 2 H+ + CoproporphyrinogenIII → 2 H2O + 2 CO2 + ProtoporphyrinogenIX  (cytosol)
   Genes: asr:WL1483_811

17. Ferroxidase, Iron Ii:Oxygen Oxidoreductase, EC 1.16.3.1
   4 Fe2+ + O2 + 4 H+ ⇌ 4 fe3 + 2 H2O  (cytosol)
   Genes: asr:WL1483_588 or mik:FOE78_15645 or shum:STHU_50010

18. NADH:cob(III)alamine oxidoreductase, EC 1.16.1.3
   2 Vitamin B12r + 2 H2O + NAD + H+ ⇌ 2 Aquacobalamin + NADH  (cytosol)
   Genes: asr:WL1483_3929 or asr:WL1483_783

19. 3-hydroxyethylbacteriochlorophyllide-a:ferredoxin oxidoreductase
   2-devinyl-2-hydroxyethylchlorophyllide a + 2 H+ + Reducedferredoxin ⇌ 3-Hydroxyethylbacteriochlorophyllide a + Oxidizedferredoxin  (cytosol)
   Genes: maqu:Maq22A_1p32545

20. 3-vinylbacteriochlorophyllide-a:ferredoxin oxidoreductase
   Chlorophyllide + 2 H+ + Reducedferredoxin ⇌ 2-deacetyl-2-vinyl bacteriochlorophyllide a + Oxidizedferredoxin  (cytosol)
   Genes: maqu:Maq22A_1p32545

21. Adenosylcobinamide-Phosphate Synthase, EC 6.3.1.10
   (R)-1-Aminopropan-2-yl phosphate + Adenosylcobyric acid + ATP ⇌ Adenosyl cobinamide phosphate + ADP + Phosphate + H+  (cytosol)
   Genes: thv:ADU37_CDS17790 or asr:WL1483_755

22. adenosylcobyric acid:(R)-1-aminopropan-2-ol ligase (ADP-forming), EC 6.3.1.10
   1-Aminopropan-2-ol + ATP + Adenosylcobyric acid ⇌ Adenosyl cobinamide + ADP + Phosphate + H+  (cytosol)
   Genes: thv:ADU37_CDS17790 or asr:WL1483_755

23. ATP:cobinamide Cobeta-adenosyltransferase, EC 2.5.1.17
   Cobinamide + ATP ⇌ Triphosphate + Adenosyl cobinamide  (cytosol)
   Genes: asr:WL1483_1394 or asr:WL1483_1260

24. ATP:cob(I)yrinic acid-a,c-diamide Cobeta-adenosyltransferase, EC 2.5.1.17
   Cob(I)yrinate diamide + ATP ⇌ Adenosyl cobyrinate diamide + Triphosphate  (cytosol)
   Genes: asr:WL1483_1394 or asr:WL1483_1260

25. Atp:Cob(I)Alamin Co-Beta-Adenosyltransferase, EC 2.5.1.17
   Cbl + ATP ⇌ Calomide + Triphosphate  (cytosol)
   Genes: asr:WL1483_1394 or asr:WL1483_1260

26. CobT, EC 2.4.2.21
   Dimethylbenzimidazole + Nicotinate ribonucleotide ⇌ H+ + Niacin + alpha-Ribazole 5'-phosphate  (cytosol)
   Genes: bpsa:BBU_1201

27. alpha-ribazole 5-phosphate phosphatase, EC 3.1.3.73
   alpha-Ribazole 5'-phosphate + H2O → alpha-Ribazole + Phosphate  (cytosol)
   Genes: gxy:GLX_18990

28. precorrin-8X methylmutase, EC 5.4.1.2, 5.4.99.60
   Cobalt-precorrin 8 ⇌ Cobyrinate + H+  (cytosol)
   Genes: noe:CLI64_17135

29. Precorrin 8X 11,12-methylmutase, EC 5.4.1.2, 5.4.99.61
   Precorrin 8 + 3 H+ ⇌ Hydrogenobyrinate  (cytosol)
   Genes: noe:CLI64_17135

30. RXN-10642, EC 4.1.1.37
   UroporphyrinogenI + 4 H+ → CoproporphyrinogenI + 4 CO2  (cytosol)
   Genes: asr:WL1483_3546

31. Atp-Dependent Ferredoxin:Protochlorophyllide-A 7,8-Oxidoreductase, EC 1.18.-.-, 1.3.7.7
   Protochlorophyllide + H2O + ATP + H+ ⇌ ADP + Phosphate + Chlorophyllide  (cytosol)
   Genes: cts:Ctha_1371

Subsystem: Porphyrin and chlorophyll metabolism